1496.5991.PATRIC.KEGGprot.bhi (csbl/cdifficile_diet_interactions): Peptidoglycan biosynthesis
Organism: an organism or community that the file does not name
8 reactions and 10 genes.
The model file names no subsystems; reactions are grouped by the subsystem or pathway that their identifiers have in BiGG, VMH, KEGG or MetaCyc, so a group may be only a fragment of its pathway.
Identifiers like thu:AC731_011185 are KEGG genes, often of other species, which seem to stand in for this genome's matching genes.

1. Udp-N-Acetylmuramoyl-L-Alanyl-D-Glutamyl-L-Lysine:Alanyl-D-Alanine Ligase (Adp-Forming), EC 6.3.2.10
   UDP-N-acetylmuramoyl-L-alanyl-D-glutamyl-L-lysine + ATP + Ala-Ala <=> UDP-N-acetylmuramoyl-L-alanyl-D-glutamyl-L-lysyl-D-alanyl-D-alanine + ADP + Phosphate + H+  (cytosol)
   Genes: thu:AC731_011185 or halk:CUU95_12670 or cdf:CD630_26550 or dsf:UWK_01734

2. Undecaprenyl-diphosphate phosphohydrolase, EC 3.6.1.27
   Bactoprenyl diphosphate + H2O => Phosphate + 2 H+ + Undecaprenylphosphate  (cytosol)
   Genes: pdc:CDIF630_03270 or cari:FNU76_10650 or cdf:CD630_13320

3. Udpmurac(Oyl-L-Ala-D-Gamma-Glu-L-Lys-D-Ala-D-Ala):Undecaprenyl-Phosphate Phospho-N-Acetylmuramoyl-Pentapeptide-Transferase, EC 2.7.8.13
   Undecaprenylphosphate + UDPMurAc(oyl-L-Ala-D-gamma-Glu-L-Lys-D-Ala-D-Ala) <=> MurAc(oyl-L-Ala-D-gamma-Glu-L-Lys-D-Ala-D-Ala)-diphospho- undecaprenol + UMP  (cytosol)
   Genes: pdc:CDIF630_02908

4. Udp-N-Acetylmuramoyl-L-Alanyl-Gamma-D-Glutamyl-Meso-2,6-Diaminopimeloyl-D-Alanyl-D-Alanine:Undecaprenyl-Phosphate Phospho-N-Acetylmuramoyl-Pentapeptide-Transferase, EC 2.7.8.13
   Undecaprenylphosphate + UDP-N-acetylmuramoyl-L-alanyl-D-glutamyl-6-carboxy-L-lysyl-D-alanyl- D-alanine <=> Undecaprenyl-diphospho-N-acetylmuramoyl-L-alanyl-D-glutamyl-meso-2-6-diaminopimeloyl-D-alanyl-D-alanine + UMP  (cytosol)
   Genes: pdc:CDIF630_02908

5. Udp-N-Acetyl-D-Glucosamine:Undecaprenyl-Diphospho-N-Acetylmuramoyl-L-Alanyl-Gamma-D-Glutamyl-Meso-2,6-Diaminopimeloyl-D-Alanyl-D-Alanine 4-Beta-N-Acetylglucosaminlytransferase, EC 2.4.1.227
   Undecaprenyl-diphospho-N-acetylmuramoyl-L-alanyl-D-glutamyl-meso-2-6-diaminopimeloyl-D-alanyl-D-alanine + UDP-N-acetylglucosamine <=> Undecaprenyl-diphospho-N-acetylmuramoyl--N-acetylglucosamine-L-ala-D-glu-meso-2-6-diaminopimeloyl-D-ala-D-ala + UDP  (cytosol)
   Genes: lxy:O159_16300 or pdc:CDIF630_02905

6. Udp-N-Acetyl-D-Glucosamine:N-Acetyl-Alpha-D-Muramyl(Oyl-L-Ala-Gamma-D-Glu-L-Lys-D-Ala-D-Ala)-Diphosphoundecaprenol 4-Beta-N-Acetylglucosaminlytransferase, EC 2.4.1.227
   UDP-N-acetylglucosamine + MurAc(oyl-L-Ala-D-gamma-Glu-L-Lys-D-Ala-D-Ala)-diphospho- undecaprenol <=> Undecaprenyl-diphospho-N-acetylmuramoyl-(N-acetylglucosamine)-L-alanyl-gamma-D-glutamyl-L-lysyl-D-alanyl-D-alanine + UDP  (cytosol)
   Genes: lxy:O159_16300 or pdc:CDIF630_02905

7. UDP-N-acetylmuramoyl-L-alanyl-D-glutamate:L-lysine ligase, EC 6.3.2.7
   ATP + L-Lysine + UDP-N-acetylmuramoyl-L-alanyl-D-glutamate => UDP-N-acetylmuramoyl-L-alanyl-gamma-D-glutamyl-L-lysine + ADP + Phosphate + H+  (cytosol)

8. UDP-N-acetylmuramoyl-L-alanyl-D-glutamyl-L-lysine:alanyl-D-alanine, EC 6.3.2.10
   UDP-N-acetylmuramoyl-L-alanyl-gamma-D-glutamyl-L-lysine + ATP + Ala-Ala => UDPMurAc(oyl-L-Ala-D-gamma-Glu-L-Lys-D-Ala-D-Ala) + ADP + Phosphate + H+  (cytosol)